# Aminobenzoate degradation - Bradyrhizobium sp. ORS 285
KEGG pathway bro00627
Organism: Bradyrhizobium sp. ORS 285 (Prokaryotes > Bacteria > Alphaproteobacteria > Bradyrhizobium)
Derived from the reference map by orthology, which does not show that the pathway is active here.
Class: Metabolism > Xenobiotics biodegradation and metabolism

Reactions:
  Anthranilate => Anthraniloyl-CoA. ATP + Anthranilate + CoA <=> AMP + Diphosphate + Anthraniloyl-CoA (R00982, EC 6.2.1.32). Catalysed by 2-aminobenzoate-CoA ligase: BRAD285_5014.
  Anthraniloyl-CoA => 2-Amino-5-oxocyclohex-1-enecarbonyl-CoA. Anthraniloyl-CoA + Oxygen + 2 NADH + 2 H+ <=> 2-Amino-5-oxocyclohex-1-enecarbonyl-CoA + H2O + 2 NAD+ (R03998, EC 1.14.13.40). Catalysed by anthraniloyl-CoA monooxygenase: BRAD285_5020.
  Anthraniloyl-CoA => 2-Amino-5-oxocyclohex-1-enecarbonyl-CoA. Anthraniloyl-CoA + Oxygen + 2 NADPH + 2 H+ <=> 2-Amino-5-oxocyclohex-1-enecarbonyl-CoA + H2O + 2 NADP+ (R03999, EC 1.14.13.40). Catalysed by anthraniloyl-CoA monooxygenase: BRAD285_5020.
  Benzoyl phosphate => Benzoate. Benzoyl phosphate + H2O <=> Benzoate + Orthophosphate (R01421, EC 3.6.1.7). Catalysed by acylphosphatase: BRAD285_3148.
  4-Hydroxybenzoate => 4-Hydroxybenzoyl-CoA. ATP + 4-Hydroxybenzoate + CoA <=> AMP + Diphosphate + 4-Hydroxybenzoyl-CoA (R01300, EC 6.2.1.27). Catalysed by 4-hydroxybenzoate-CoA ligase: BRAD285_6939.
  Benzoate => Benzoyl-CoA. ATP + Benzoate + CoA <=> AMP + Diphosphate + Benzoyl-CoA (R01422, EC 6.2.1.25). Catalysed by 4-hydroxybenzoate-CoA ligase: BRAD285_6939.
  Vanillate => 3,4-Dihydroxybenzoate. Vanillate + Oxygen + NADH + H+ <=> 3,4-Dihydroxybenzoate + NAD+ + H2O + Formaldehyde (R05274, EC 1.14.13.82). Catalysed by vanillate monooxygenase: vanA (BRAD285_5428); vanillate monooxygenase ferredoxin subunit: vanB (BRAD285_5436), BRAD285_5426.
  3,4-Dihydroxybenzoate => 4-Carboxy-2-hydroxymuconate semialdehyde. 3,4-Dihydroxybenzoate + Oxygen <=> 4-Carboxy-2-hydroxymuconate semialdehyde (R01632, EC 1.13.11.8). Catalysed by protocatechuate 4,5-dioxygenase, alpha chain: ligA (BRAD285_4996), ligA (BRAD285_4959); protocatechuate 4,5-dioxygenase, beta chain: ligB (BRAD285_4995), ligB (BRAD285_4958).
  (S)-Mandelate <=> (R)-Mandelate (R03791, EC 5.1.2.2). Catalysed by mandelate racemase: mdlA (BRAD285_4110).
  4-Hydroxyphenylglyoxylate => 4-Hydroxybenzaldehyde. 4-Hydroxyphenylglyoxylate <=> 4-Hydroxybenzaldehyde + CO2 (R02672, EC 4.1.1.7). Catalysed by benzoylformate decarboxylase: BRAD285_6129, mdlC (BRAD285_0941).
  alpha-Oxo-benzeneacetic acid => Benzaldehyde. alpha-Oxo-benzeneacetic acid <=> Benzaldehyde + CO2 (R01764, EC 4.1.1.7). Catalysed by benzoylformate decarboxylase: BRAD285_6129, mdlC.
  Phenol => Catechol. Phenol + Oxygen + NADPH + H+ <=> Catechol + NADP+ + H2O (R00815, EC 1.14.13.7). Catalysed by phenol 2-monooxygenase (NADPH): BRAD285_2007.
  Crotonoyl-CoA => (S)-3-Hydroxybutanoyl-CoA. (S)-3-Hydroxybutanoyl-CoA <=> Crotonoyl-CoA + H2O (R03026, EC 4.2.1.17). Catalysed by enoyl-CoA hydratase: BRAD285_4668.
  Thiobenzamide => Thiobenzamide S-oxide. Thiobenzamide + Oxygen + NADPH + H+ <=> Thiobenzamide S-oxide + NADP+ + H2O (R07836, EC 1.14.13.-). Catalysed by monooxygenase: ethA (BRAD285_2004).
  Thiobenzamide S-oxide => Thiobenzamide S,S-dioxide. Thiobenzamide S-oxide + NADPH + H+ + Oxygen <=> Thiobenzamide S,S-dioxide + NADP+ + H2O (R07837, EC 1.14.13.-). Catalysed by monooxygenase: ethA.
  Benzonitrile => Benzoate. Benzonitrile + 2 H2O <=> Benzoate + Ammonia (R05591, EC 3.5.5.1). Catalysed by nitrilase: nitA (BRAD285_4314).
  Benzonitrile => Benzamide. Benzonitrile + H2O <=> Benzamide (R05596, EC 4.2.1.84). Catalysed by nitrile hydratase subunit alpha: nthA (BRAD285_3527); nitrile hydratase subunit beta: nthB (BRAD285_3526).
  Benzamide => Benzoate. Benzamide + H2O <=> Benzoate + Ammonia (R05590, EC 3.5.1.4). Catalysed by amidase: BRAD285_4817, BRAD285_3307, BRAD285_0417, bam (BRAD285_5173), bam (BRAD285_5527), BRAD285_5580, putative amidase (BRAD285_1520), BRAD285_2388, BRAD285_1861, BRAD285_4345, BRAD285_0392.
  3-O-Methylgallate => 2-Pyrone-4,6-dicarboxylate. 3-O-Methylgallate + Oxygen <=> 2-Pyrone-4,6-dicarboxylate + Methanol (R04280, EC 1.13.11.8). Catalysed by protocatechuate 4,5-dioxygenase, alpha chain: ligA; protocatechuate 4,5-dioxygenase, beta chain: ligB.
  2-Pyrone-4,6-dicarboxylate => (1E)-4-Oxobut-1-ene-1,2,4-tricarboxylate. 2-Pyrone-4,6-dicarboxylate + H2O <=> (1E)-4-Oxobut-1-ene-1,2,4-tricarboxylate (R04277, EC 3.1.1.57). Catalysed by 2-pyrone-4,6-dicarboxylate lactonase: ligI (BRAD285_4997).
  Gallate => (1E)-4-Oxobut-1-ene-1,2,4-tricarboxylate. Gallate + Oxygen <=> (1E)-4-Oxobut-1-ene-1,2,4-tricarboxylate (R09565, EC 1.13.11.8). Catalysed by protocatechuate 4,5-dioxygenase, alpha chain: ligA; protocatechuate 4,5-dioxygenase, beta chain: ligB.
  3-O-Methylgallate => 4-Carboxy-2-hydroxy-6-methoxy-6-oxohexa-2,4-dienoate. 3-O-Methylgallate + Oxygen <=> 4-Carboxy-2-hydroxy-6-methoxy-6-oxohexa-2,4-dienoate (R09272, EC 1.13.11.8). Catalysed by protocatechuate 4,5-dioxygenase, alpha chain: ligA; protocatechuate 4,5-dioxygenase, beta chain: ligB.
  2-Hydroxy-2-hydropyrone-4,6-dicarboxylate + NAD+ <=> 2-Pyrone-4,6-dicarboxylate + NADH + H+ (R04278, EC 1.1.1.312). Catalysed by 2-hydroxy-4-carboxymuconate semialdehyde hemiacetal dehydrogenase: ligC (BRAD285_4994).
  2-Hydroxy-2-hydropyrone-4,6-dicarboxylate + NADP+ <=> 2-Pyrone-4,6-dicarboxylate + NADPH + H+ (R04279, EC 1.1.1.312). Catalysed by 2-hydroxy-4-carboxymuconate semialdehyde hemiacetal dehydrogenase: ligC.
